One subsystem of AGORA2 Desulfitobacterium hafniense Y51, a genome-scale metabolic model of Desulfitobacterium hafniense Y51, version 2.01: 6 reactions.

- CO2 + CoA + Reduced ferredoxin + Methylcorrinoid iron sulfur protein -> Acetyl-CoA + Corrinoid Iron sulfur protein + Oxidized ferredoxin + H2O + H+ in the cytosol. CODH/Acetyl-CoA synthase (Wood-Ljundahl) (EC 2.3.1.169), no gene assigned.
- 5-Methyltetrahydrofolate + Corrinoid Iron sulfur protein <-> Methylcorrinoid iron sulfur protein + 5,6,7,8-Tetrahydrofolate in the cytosol. Methyltetrahydrofolate:corrinoid/iron-sulfur protein methyltransferase (MeTr) (EC 2.1.1.258), no gene assigned.
- CO2 + Reduced ferredoxin <-> Oxidized ferredoxin + Formate + H+ in the cytosol. Formate Dehydrogenase(Ferredoxin dependent), no gene assigned.
- Reduced ferredoxin + H+ + NADPH <-> Oxidized ferredoxin + 2 Hydrogen + NADP+ in the cytosol. Ferredoxin NADPH linked hydrogenase, no gene assigned.
- Reduced ferredoxin + H+ + NADH <-> Oxidized ferredoxin + 2 Hydrogen + NAD+ in the cytosol. Ferredoxin NADH linked hydrogenase, no gene assigned.
- Oxidized ferredoxin + 3 H+ + 5,10-Methylenetetrahydrofolate + 2 NADH <-> 5-Methyltetrahydrofolate + Reduced ferredoxin + 2 NAD+ in the cytosol. 5,10-methylenetetrahydrofolate reductase (Ferredoxin) Electron bifurcating (EC 1.5.7.1), no gene assigned.

Subsystem: Wood-Ljungdahl Pathway